Transport, Outer Membrane Porin in an organism or community that the file does not name
Subsystem of NGO_557 (aimeepotter/Gc_GENRE_2022), a genome-scale metabolic model of an organism or community that the file does not name. It holds 237 reactions and 2 genes.
The model file names no subsystems; reactions are grouped by the subsystem or pathway that their identifiers have in BiGG, VMH, KEGG or MetaCyc, so a group may be only a fragment of its pathway.

reaction | equation | compartment | EC | gene rule | PMID
Dihydroxyphenylacetaldehyde transport via diffusion (extracellular to periplasm) | 3-4-Dihydroxyphenylacetaldehyde [extracellular] <-> 3-4-Dihydroxyphenylacetaldehyde [periplasm] | several | - | NGO1812 | -
3AMP transport via diffusion (extracellular to periplasm) | 3-AMP [extracellular] <-> 3-AMP [periplasm] | several | - | NGO1812 | -
3CMP transport via diffusion (extracellular to periplasm) | 3-cmp [extracellular] <-> 3-cmp [periplasm] | several | - | NGO1812 | -
LalaDgluMdap (tripeptide) transport via diffusion (extracellular to periplasm) | L-alanine-D-glutamate-meso-2-6-diaminoheptanedioate [extracellular] <-> L-alanine-D-glutamate-meso-2-6-diaminoheptanedioate [periplasm] | several | - | NGO1812 | -
3UMP transport via diffusion (extracellular to periplasm) | 3-UMP [extracellular] <-> 3-UMP [periplasm] | several | - | NGO1812 | -
4-hydroxyphenylacetaldehyde transport via diffusion (extracellular to periplasm) | 4-Hydroxyphenylacetaldehyde [extracellular] <-> 4-Hydroxyphenylacetaldehyde [periplasm] | several | - | NGO1812 | -
LalaDgluMdapDala (pentapeptide) transport via diffusion (extracellular to periplasm) | L-alanine-D-glutamate-meso-2-6-diaminoheptanedioate-D-alanine [extracellular] <-> L-alanine-D-glutamate-meso-2-6-diaminoheptanedioate-D-alanine [periplasm] | several | - | NGO1812 | -
5-Dehydro-D-gluconate transport via diffusion (extracellular to periplasm) | 5-Dehydro-D-gluconate [extracellular] <-> 5-Dehydro-D-gluconate [periplasm] | several | - | NGO1812 | -
4-aminobutyrate transport via diffusion (extracellular to periplasm) | 4-Aminobutanoate [extracellular] <-> 4-Aminobutanoate [periplasm] | several | - | NGO1812 | -
Acetoacetate transport via diffusion (extracellular to periplasm) | Acetoacetate [extracellular] <-> Acetoacetate [periplasm] | several | - | NGO1812 | -
N-acetyl-D-galactosamine transport via diffusion (extracellular to periplasm) | N-Acetyl-D-galactosamine [extracellular] <-> N-Acetyl-D-galactosamine [periplasm] | several | - | NGO1812 | -
N-acetyl-D-glucosamine 1-phosphate transport via diffusion (extracellular to periplasm) | N-Acetyl-D-glucosamine-1-phosphate [extracellular] <-> N-Acetyl-D-glucosamine-1-phosphate [periplasm] | several | - | NGO1812 | -
N-Acetyl-D-glucosamine transport via diffusion (extracellular to periplasm) | N-Acetyl-D-glucosamine [extracellular] <-> N-Acetyl-D-glucosamine [periplasm] | several | - | NGO1812 | -
N-acetyl-D-mannosamine transport via diffusion (extracellular to periplasm) | N-Acetyl-D-mannosamine [extracellular] <-> N-Acetyl-D-mannosamine [periplasm] | several | - | NGO1812 | -
N-acetylmuramate transport via diffusion (extracellular to periplasm) | N-Acetylmuramate [extracellular] <-> N-Acetylmuramate [periplasm] | several | - | NGO1812 | -
O-Acetyl-L-serine transport via diffusion (extracellular to periplasm) | O-Acetyl-L-serine [extracellular] <-> O-Acetyl-L-serine [periplasm] | several | - | NGO1812 | -
Acetate transport via diffusion (extracellular to periplasm) | Acetate [extracellular] <-> Acetate [periplasm] | several | - | NGO1812 | -
Adenine transport via diffusion (extracellular to periplasm) | Adenine [extracellular] <-> Adenine [periplasm] | several | - | NGO1812 | -
Agmatine transport via diffusion (extracellular to periplasm) | Agmatine [extracellular] <-> Agmatine [periplasm] | several | - | NGO1812 | -
Alpha-ketoglutarate transport via diffusion (extracellular to periplasm) | 2-Oxoglutarate [extracellular] <-> 2-Oxoglutarate [periplasm] | several | - | NGO1812 | -
D-alanyl-D-alanine (DalaDala) transport via diffusion (extracellular to periplasm) | D-Alanyl-D-alanine [extracellular] <-> D-Alanyl-D-alanine [periplasm] | several | - | NGO1812 | -
L-alanine transport via diffusion (extracellular to periplasm) | L-Alanine [extracellular] <-> L-Alanine [periplasm] | several | - | NGO1812 | -
Allose transport via diffusion (extracellular to periplasm) | D-Allose [extracellular] <-> D-Allose [periplasm] | several | - | NGO1812 | -
Allantoin transport via diffusion (extracellular to periplasm) | Allantoin [extracellular] <-> Allantoin [periplasm] | several | - | NGO1812 | -
AMP transport via diffusion (extracellular to periplasm) | AMP [extracellular] <-> AMP [periplasm] | several | - | NGO1812 | -
GlcNAc-anhMurNAc transport via diffusion (extracellular to periplasm) | N-Acetyl-D-glucosamine-anhydrous-N-Acetylmuramic-acid [extracellular] <-> N-Acetyl-D-glucosamine-anhydrous-N-Acetylmuramic-acid [periplasm] | several | - | NGO1812 | -
L-arabinose transport via diffusion (extracellular to periplasm) | L-Arabinose [extracellular] <-> L-Arabinose [periplasm] | several | - | NGO1812 | -
L-arginine transport via diffusion (extracellular to periplasm) | L-Arginine [extracellular] <-> L-Arginine [periplasm] | several | - | NGO1812 | -
L-ascorbate transport via diffusion (extracellular to periplasm) | L-Ascorbate [extracellular] <-> L-Ascorbate [periplasm] | several | - | NGO1812 | -
L-asparagine transport via diffusion (extracellular to periplasm) | L-Asparagine [extracellular] <-> L-Asparagine [periplasm] | several | - | NGO1812 | -
Arsenite transport via diffusion (extracellular to periplasm) | arsenite [extracellular] <-> arsenite [periplasm] | several | - | NGO1812 | -
L-aspartate transport via diffusion (extracellular to periplasm) | L-Aspartate [extracellular] <-> L-Aspartate [periplasm] | several | - | NGO1812 | -
Beta-alanine transport via diffusion (extracellular to periplasm) | beta-Alanine [extracellular] <-> beta-Alanine [periplasm] | several | - | NGO1812 | -
Butanesulfonate transport via diffusion (extracellular to periplasm) | butanesulfonate [extracellular] <-> butanesulfonate [periplasm] | several | - | NGO1812 | -
Butyrate transport via diffusion (extracellular to periplasm) | Butyrate-n-C40 [extracellular] <-> Butyrate-n-C40 [periplasm] | several | - | NGO1812 | -
Calcium (Ca+2) transport via diffusion (extracellular to periplasm) | Calcium [extracellular] <-> Calcium [periplasm] | several | 3.6.3.8 | NGO1812 | -
Cadmium (Cd+2) transport via diffusion (extracellular to periplasm) | Cadmium [extracellular] <-> Cadmium [periplasm] | several | - | NGO1812 | -
L-Cysteinylglycine transport via diffusion (extracellular to periplasm) | Cys-Gly [extracellular] <-> Cys-Gly [periplasm] | several | - | NGO1812 | -
Choline transport via diffusion (extracellular to periplasm) | Choline [extracellular] <-> Choline [periplasm] | several | - | NGO1812 | -
Citrate transport via diffusion (extracellular to periplasm) | Citrate [extracellular] <-> Citrate [periplasm] | several | - | NGO1812 | -
Chloride (Cl-1) transport via diffusion (extracellular to periplasm) | Chloride [extracellular] <-> Chloride [periplasm] | several | - | NGO1812 | -
CMP transport via diffusion (extracellular to periplasm) | CMP [extracellular] <-> CMP [periplasm] | several | - | NGO1812 | -
CO2 transport via diffusion (extracellular to periplasm) | CO2 [extracellular] <-> CO2 [periplasm] | several | - | NGO1812 | -
Cobalt (Co+2) transport via diffusion (extracellular to periplasm) | Co2 [extracellular] <-> Co2 [periplasm] | several | - | NGO1812 | -
L-carnitine transport via diffusion (extracellular to periplasm) | L-Carnitine [extracellular] <-> L-Carnitine [periplasm] | several | - | NGO1812 | -
Cytosine transport via diffusion (extracellular to periplasm) | Cytosine [extracellular] <-> Cytosine [periplasm] | several | - | NGO1812 | -
Copper (Cu+2) transport via diffusion (extracellular to periplasm) | Cu2 [extracellular] <-> Cu2 [periplasm] | several | - | NGO1812 | -
Copper (Cu+1) transport via diffusion (extracellular to periplasm) | Cu [extracellular] <-> Cu [periplasm] | several | - | NGO1812 | -
Cyanide transport via diffusion (extracellular to periplasm) | Hydrogen-cyanide [extracellular] <-> Hydrogen-cyanide [periplasm] | several | - | NGO1812 | -
Cyanate transport via diffusion (extracellular to periplasm) | Cyanate [extracellular] <-> Cyanate [periplasm] | several | - | NGO1812 | -
D-cysteine transport via diffusion (extracellular to periplasm) | D-Cysteine [extracellular] <-> D-Cysteine [periplasm] | several | - | NGO1812 | -
L-cysteine transport via diffusion (extracellular to periplasm) | L-Cysteine [extracellular] <-> L-Cysteine [periplasm] | several | - | NGO1812 | -
Cytidine transport via diffusion (extracellular to periplasm) | Cytidine [extracellular] <-> Cytidine [periplasm] | several | - | NGO1812 | -
D-lactate transport via diffusion (extracellular to periplasm) | D-Lactate [extracellular] <-> D-Lactate [periplasm] | several | - | NGO1812 | -
D-Alanine transport via diffusion (extracellular to periplasm) | D-Alanine [extracellular] <-> D-Alanine [periplasm] | several | - | NGO1812 | -
DAMP transport via diffusion (extracellular to periplasm) | dAMP [extracellular] <-> dAMP [periplasm] | several | - | NGO1812 | -
1,5-Diaminopentane transport via diffusion (extracellular to periplasm) | 1-5-Diaminopentane [extracellular] <-> 1-5-Diaminopentane [periplasm] | several | - | NGO1812 | -
Decanoate transport via diffusion (extracellular to periplasm) | Decanoate-n-C100 [extracellular] <-> Decanoate-n-C100 [periplasm] | several | - | NGO1812 | -
DCMP transport via diffusion (extracellular to periplasm) | dCMP [extracellular] <-> dCMP [periplasm] | several | - | NGO1812 | -
2-dehydro-3-deoxy-D-gluconate transport via diffusion (extracellular to periplasm) | 2-Dehydro-3-deoxy-D-gluconate [extracellular] <-> 2-Dehydro-3-deoxy-D-gluconate [periplasm] | several | - | NGO1812 | -
DGMP transport via diffusion (extracellular to periplasm) | dGMP [extracellular] <-> dGMP [periplasm] | several | - | NGO1812 | -
Deoxyguanosine transport via diffusion (extracellular to periplasm) | Deoxyguanosine [extracellular] <-> Deoxyguanosine [periplasm] | several | - | NGO1812 | -
Dihydroxyacetone transport via diffusion (extracellular to periplasm) | Dihydroxyacetone [extracellular] <-> Dihydroxyacetone [periplasm] | several | - | NGO1812 | -
DIMP transport via diffusion (extracellular to periplasm) | dIMP [extracellular] <-> dIMP [periplasm] | several | - | NGO1812 | -
Deoxyinosine transport via diffusion (extracellular to periplasm) | Deoxyinosine [extracellular] <-> Deoxyinosine [periplasm] | several | - | NGO1812 | -
Dimethyl sulfoxide transport via diffusion (extracellular to periplasm) | Dimethyl-sulfoxide [extracellular] <-> Dimethyl-sulfoxide [periplasm] | several | - | NGO1812 | -
Dimethyl sulfide transport via diffusion (extracellular to periplasm) | Dimethyl-sulfide [extracellular] <-> Dimethyl-sulfide [periplasm] | several | - | NGO1812 | -
Dopamine transport via diffusion (extracellular to periplasm) | Dopamine [extracellular] <-> Dopamine [periplasm] | several | - | NGO1812 | -
D-serine transport via diffusion (extracellular to periplasm) | D-Serine [extracellular] <-> D-Serine [periplasm] | several | - | NGO1812 | -
DTMP transport via diffusion (extracellular to periplasm) | dTMP [extracellular] <-> dTMP [periplasm] | several | - | NGO1812 | -
DUMP transport via diffusion (extracellular to periplasm) | dUMP [extracellular] <-> dUMP [periplasm] | several | - | NGO1812 | -
Ethanolamine transport via diffusion (extracellular) | Ethanolamine [extracellular] <-> Ethanolamine [periplasm] | several | - | NGO1812 | -
Ethanesulfonate transport via diffusion (extracellular to periplasm) | ethanesulfonate [extracellular] <-> ethanesulfonate [periplasm] | several | - | NGO1812 | -
Ethanol transport via diffusion (extracellular to periplasm) | Ethanol [extracellular] <-> Ethanol [periplasm] | several | - | NGO1812 | -
Fructose 6-phosphate transport via diffusion (extracellular to periplasm) | D-Fructose-6-phosphate [extracellular] <-> D-Fructose-6-phosphate [periplasm] | several | - | NGO1812 | -
Formaldehyde transport via diffusion (extracellular to periplasm) | Formaldehyde [extracellular] <-> Formaldehyde [periplasm] | several | - | NGO1812 | -
Iron (II) transport via diffusion (extracellular to periplasm) | Fe2 [extracellular] <-> Fe2 [periplasm] | several | - | NGO1812 | -
Iron (III) transport via diffusion (extracellular to periplasm) | Fe3 [extracellular] <-> Fe3 [periplasm] | several | - | NGO1812 | -
Formate transport via diffusion (extracellular to periplasm) | Formate [extracellular] <-> Formate [periplasm] | several | - | NGO1812 | -
Fructoselysine transporter via diffusion (extracellular) | fructoselysine [extracellular] <-> fructoselysine [periplasm] | several | - | NGO1812 | -
D-fructose transport via diffusion (extracellular to periplasm) | D-Fructose [extracellular] <-> D-Fructose [periplasm] | several | - | NGO1812 | -
D-fructuronate transport via diffusion (extracellular) | D-Fructuronate [extracellular] <-> D-Fructuronate [periplasm] | several | - | NGO1812 | -
L-fucose transport via diffusion (extracellular to periplasm) | L-Fucose [extracellular] <-> L-Fucose [periplasm] | several | - | NGO1812 | -
Fumarate transport via diffusion (extracellular to periplasm) | Fumarate [extracellular] <-> Fumarate [periplasm] | several | - | NGO1812 | -
D-glucose 1-phosphate transport via diffusion | D-Glucose-1-phosphate [extracellular] <-> D-Glucose-1-phosphate [periplasm] | several | - | NGO1812 | -
Glycero-3-phosphocholine transport via diffusion (extracellular to periplasm) | sn-Glycero-3-phosphocholine [extracellular] <-> sn-Glycero-3-phosphocholine [periplasm] | several | - | NGO1812 | -
Glycero-3-phosphoethanolamine transport via diffusion (extracellular to periplasm) | sn-Glycero-3-phosphoethanolamine [extracellular] <-> sn-Glycero-3-phosphoethanolamine [periplasm] | several | - | NGO1812 | -
Glycerophoglycerol transport via diffusion (extracellular to periplasm) | Glycerophosphoglycerol [extracellular] <-> Glycerophosphoglycerol [periplasm] | several | - | NGO1812 | -
Glycero-3-phospho-1-inositol transport via diffusion (extracellular to periplasm) | sn-Glycero-3-phospho-1-inositol [extracellular] <-> sn-Glycero-3-phospho-1-inositol [periplasm] | several | - | NGO1812 | -
Glycerophosphserine transport via diffusion (extracellular to periplasm) | Glycerophosphoserine [extracellular] <-> Glycerophosphoserine [periplasm] | several | - | NGO1812 | -
Glucose 6-phosphate transport via diffusion (extracellular to periplasm) | D-Glucose-6-phosphate [extracellular] <-> D-Glucose-6-phosphate [periplasm] | several | - | NGO1812 | -
D-galactose 1-phosphate transport via diffusion (extracellular to periplasm) | alpha-D-Galactose-1-phosphate [extracellular] <-> alpha-D-Galactose-1-phosphate [periplasm] | several | - | NGO1812 | -
Beta D-galactose transport via diffusion (extracellular to periplasm) | beta-D-Galactose [extracellular] <-> beta-D-Galactose [periplasm] | several | - | NGO1812 | -
L-galactonate transport via diffusion (extracellular to periplasm) | L-Galactonate [extracellular] <-> L-Galactonate [periplasm] | several | - | NGO1812 | -
D-galactonate transport via diffusion (extracellular to periplasm) | D-Galactonate [extracellular] <-> D-Galactonate [periplasm] | several | - | NGO1812 | -
D-galactarte transport via diffusion (extracellular to periplasm) | D-Galactarate [extracellular] <-> D-Galactarate [periplasm] | several | - | NGO1812 | -
D-galactose transport via diffusion (extracellular to periplasm) | D-Galactose [extracellular] <-> D-Galactose [periplasm] | several | - | NGO1812 | -
Galactitol transport via diffusion (extracellular to periplasm) | Galactitol [extracellular] <-> Galactitol [periplasm] | several | - | NGO1812 | -
D-galacturonate transport via diffusion (extracellular to periplasm) | D-Galacturonate [extracellular] <-> D-Galacturonate [periplasm] | several | - | NGO1812 | -
D-glucosamine 6-phosphate transport via diffusion (extracellular to periplasm) | D-Glucosamine-6-phosphate [extracellular] <-> D-Glucosamine-6-phosphate [periplasm] | several | - | NGO1812 | -
D-glucosamine transport via diffusion (extracellular to periplasm) | D-Glucosamine [extracellular] <-> D-Glucosamine [periplasm] | several | - | NGO1812 | -
Gamma-butyrobetaine transport via diffusion (extracellular to periplasm) | gamma-butyrobetaine [extracellular] <-> gamma-butyrobetaine [periplasm] | several | - | NGO1812 | -
GDP transport via diffusion (extracellular to periplasm) | GDP [extracellular] <-> GDP [periplasm] | several | - | NGO1812 | -
D-glucarate transport via diffusion (extracellular to periplasm) | D-Glucarate [extracellular] <-> D-Glucarate [periplasm] | several | - | NGO1812 | -
Glucose transport via diffusion (extracellular to periplasm) | D-Glucose [extracellular] <-> D-Glucose [periplasm] | several | - | NGO1812 | -
D-glucuronate 1-phosphate transport via diffusion (extracellular to periplasm) | D-Glucuronate-1-phosphate [extracellular] <-> D-Glucuronate-1-phosphate [periplasm] | several | - | NGO1812 | -
D-glucuronat transport via diffusion (extracellular to periplasm) | D-Glucuronate [extracellular] <-> D-Glucuronate [periplasm] | several | - | NGO1812 | -
L-glutamine transport via diffusion (extracellular to periplasm) | L-Glutamine [extracellular] <-> L-Glutamine [periplasm] | several | - | NGO1812 | -
L-glutamate transport via diffusion (extracellular to periplasm) | L-Glutamate [extracellular] <-> L-Glutamate [periplasm] | several | - | NGO1812 | -
Glyceraldehyde transport via diffusion (extracellular to periplasm) | D-Glyceraldehyde [extracellular] <-> D-Glyceraldehyde [periplasm] | several | - | NGO1812 | -
Glycine betaine transport via diffusion (extracellular to periplasm) | Glycine-betaine [extracellular] <-> Glycine-betaine [periplasm] | several | - | NGO1812 | -
Glycerol-2-phosphate transport via diffusion (extracellular to periplasm) | Glycerol-2-phosphate [extracellular] <-> Glycerol-2-phosphate [periplasm] | several | - | NGO1812 | -
Glycerol-3-phosphate transport via diffusion (extracellular to periplasm) | Glycerol-3-phosphate [extracellular] <-> Glycerol-3-phosphate [periplasm] | several | - | NGO1812 | -
D-glycerate transport via diffusion (extracellular to periplasm) | R-Glycerate [extracellular] <-> R-Glycerate [periplasm] | several | - | NGO1812 | -
Glycolate transport via diffusion (extracellular to periplasm) | Glycolate [extracellular] <-> Glycolate [periplasm] | several | - | NGO1812 | -
Glycerol transport via diffusion (extracellular to periplasm) | Glycerol [extracellular] <-> Glycerol [periplasm] | several | - | NGO1812 | -
Glycine transport via diffusion (extracellular to periplasm) | Glycine [extracellular] <-> Glycine [periplasm] | several | - | NGO1812 | -
GMP transport via diffusion (extracellular to periplasm) | GMP [extracellular] <-> GMP [periplasm] | several | - | NGO1812 | -
Guanosine transport via diffusion (extracellular to periplasm) | Guanosine [extracellular] <-> Guanosine [periplasm] | several | - | NGO1812 | -
Glutathione (ox) transport via diffusion (extracellular to periplasm) | Oxidized-glutathione [extracellular] <-> Oxidized-glutathione [periplasm] | several | - | NGO1812 | -
Glutathione transport via diffusion (extracellular to periplasm) | Reduced-glutathione [extracellular] <-> Reduced-glutathione [periplasm] | several | - | NGO1812 | -
GTP transport via diffusion (extracellular to periplasm) | GTP [extracellular] <-> GTP [periplasm] | several | - | NGO1812 | -
Hydrogen peroxide transport via diffusion (external) | Hydrogen-peroxide [extracellular] <-> Hydrogen-peroxide [periplasm] | several | - | NGO1812 | -
H2O transport via diffusion (extracellular to periplasm) | H2O [extracellular] <-> H2O [periplasm] | several | - | Sgene | -
H2s transport via diffusion (extracellular to periplasm) | Hydrogen-sulfide [extracellular] <-> Hydrogen-sulfide [periplasm] | several | - | NGO1812 | -
Hydrogen transport via diffusion (extracellular to periplasm) | H2 [extracellular] <-> H2 [periplasm] | several | - | NGO1812 | -
3-hydroxycinnamic acid transport via diffusion (extracellular to periplasm) | 3-hydroxycinnamic-acid [extracellular] <-> 3-hydroxycinnamic-acid [periplasm] | several | - | NGO1812 | -
Mercury (Hg+2) transport via diffusion (extracellular to periplasm) | Hg2 [extracellular] <-> Hg2 [periplasm] | several | - | NGO1812 | -
L-histidine transport via diffusion (extracellular to periplasm) | L-Histidine [extracellular] <-> L-Histidine [periplasm] | several | - | NGO1812 | -
L-homoserine transport via diffusion (extracellular to periplasm) | L-Homoserine [extracellular] <-> L-Homoserine [periplasm] | several | - | NGO1812 | -
3-(3-hydroxyphenyl)propionate transport via diffusion (extracellular to periplasm) | 3-3-hydroxy-phenyl-propionate [extracellular] <-> 3-3-hydroxy-phenyl-propionate [periplasm] | several | - | NGO1812 | -
Proton transport via diffusion (extracellular to periplasm) | H [extracellular] <-> H [periplasm] | several | - | NGO1812 | -
Hexanoate transport via diffusion (extracellular to periplasm) | Hexanoate-n-C60 [extracellular] <-> Hexanoate-n-C60 [periplasm] | several | - | NGO1812 | -
Hypoxanthine transport via diffusion (extracellular to periplasm) | Hypoxanthine [extracellular] <-> Hypoxanthine [periplasm] | several | - | NGO1812 | -
L-idonate transport via diffusion (extracellular to periplasm) | L-Idonate [extracellular] <-> L-Idonate [periplasm] | several | - | NGO1812 | -
L-isoleucine transport via diffusion (extracellular to periplasm) | L-Isoleucine [extracellular] <-> L-Isoleucine [periplasm] | several | - | NGO1812 | -
IMP transport via diffusion (extracellular to periplasm) | IMP [extracellular] <-> IMP [periplasm] | several | - | NGO1812 | -
Indole transport via diffusion (extracellular to periplasm) | Indole [extracellular] <-> Indole [periplasm] | several | - | NGO1812 | -
Inositol transport via diffusion (extracellular to periplasm) | myo-Inositol [extracellular] <-> myo-Inositol [periplasm] | several | - | NGO1812 | -
Isethionate transport via diffusion (extracellular to periplasm) | Isethionic-acid [extracellular] <-> Isethionic-acid [periplasm] | several | - | NGO1812 | -
Potassium transport via diffusion (extracellular to periplasm) | potassium [extracellular] <-> potassium [periplasm] | several | - | NGO1812 | -
L-lactate transport via diffusion (extracellular to periplasm) | L-Lactate [extracellular] <-> L-Lactate [periplasm] | several | - | NGO1812 | -
Lactose transport via diffusion (extracellular to periplasm) | Lactose [extracellular] <-> Lactose [periplasm] | several | - | NGO1812 | -
L-leucine transport via diffusion (extracellular to periplasm) | L-Leucine [extracellular] <-> L-Leucine [periplasm] | several | - | NGO1812 | -
L-lysine transport via diffusion (extracellular to periplasm) | L-Lysine [extracellular] <-> L-Lysine [periplasm] | several | - | NGO1812 | -
L-Lyxose transport via diffusion (extracellular to periplasm) | L-Lyxose [extracellular] <-> L-Lyxose [periplasm] | several | - | NGO1812 | -
D-Malate transport via diffusion (extracellular to periplasm) | D-Malate [extracellular] <-> D-Malate [periplasm] | several | - | NGO1812 | -
Malate transport via diffusion (extracellular to periplasm) | L-Malate [extracellular] <-> L-Malate [periplasm] | several | - | NGO1812 | -
Mannose 6-phosphate transport via diffusion (extracellular to periplasm) | D-Mannose-6-phosphate [extracellular] <-> D-Mannose-6-phosphate [periplasm] | several | - | NGO1812 | -
2-O-alpha-mannosyl-D-glycerate transport via diffusion (extracellular to periplasm) | 2-alpha-D-Mannosyl-D-glycerate [extracellular] <-> 2-alpha-D-Mannosyl-D-glycerate [periplasm] | several | - | NGO1812 | -
D-mannose transport via diffusion (extracellular to periplasm) | D-Mannose [extracellular] <-> D-Mannose [periplasm] | several | - | NGO1812 | -
Melibiose transport via diffusion (extracellular to periplasm) | Melibiose [extracellular] <-> Melibiose [periplasm] | several | - | NGO1812 | -
D-methionine transport via diffusion (extracellular to periplasm) | D-Methionine [extracellular] <-> D-Methionine [periplasm] | several | - | NGO1812 | -
L-methionine S-oxide diffusion (extracellular) | L-Methionine-Sulfoxide [extracellular] <-> L-Methionine-Sulfoxide [periplasm] | several | - | NGO1812 | -
L-methionine R-oxide diffusion (extracellular) | L-methionine-R-sulfoxide [extracellular] <-> L-methionine-R-sulfoxide [periplasm] | several | - | NGO1812 | -
L-methionine transport via diffusion (extracellular to periplasm) | L-Methionine [extracellular] <-> L-Methionine [periplasm] | several | - | NGO1812 | -
Magnesium (Mg+2) transport via diffusion (extracellular to periplasm) | magnesium [extracellular] <-> magnesium [periplasm] | several | - | NGO1812 | -
S-methyl-L-methionine transport via diffusion (extracellular to periplasm) | S-Methyl-L-methionine [extracellular] <-> S-Methyl-L-methionine [periplasm] | several | - | NGO1812 | -
Mannitol transport via diffusion (extracellular to periplasm) | D-Mannitol [extracellular] <-> D-Mannitol [periplasm] | several | - | NGO1812 | -
Manganese (Mn+2) transport via diffusion (extracellular to periplasm) | Mn2 [extracellular] <-> Mn2 [periplasm] | several | - | NGO1812 | -
Molybdate transport via diffusion (extracellular to periplasm) | Molybdate-MoO4 [extracellular] <-> Molybdate-MoO4 [periplasm] | several | - | NGO1812 | -
Methanesulfonate transport via diffusion (extracellular to periplasm) | methanesulfonate [extracellular] <-> methanesulfonate [periplasm] | several | - | NGO1812 | -
Nitrious oxide transport via diffusion (extracellular to periplasm) | Nitrous-oxide [extracellular] <-> Nitrous-oxide [periplasm] | several | - | NGO1812 | -
Nicotinic acid transport via diffusion (extracellular to periplasm) | Nicotinate [extracellular] <-> Nicotinate [periplasm] | several | - | NGO1812 | -
Sodium transport via diffusion (extracellular to periplasm) | Sodium [extracellular] <-> Sodium [periplasm] | several | - | NGO1812 | -
Ammonia transport via diffusion (extracellular to periplasm) | Ammonium [extracellular] <-> Ammonium [periplasm] | several | - | NGO1812 | -
Nickel transport via diffusion (extracellular to periplasm) | nickel [extracellular] <-> nickel [periplasm] | several | - | NGO1812 | -
NMN transport via diffusion (extracellular to periplasm) | NMN [extracellular] <-> NMN [periplasm] | several | - | NGO1812 | -
Nitrite transport via diffusion (extracellular to periplasm) | Nitrite [extracellular] <-> Nitrite [periplasm] | several | - | NGO1812 | -
Nitrate transport via diffusion (extracellular to periplasm) | Nitrate [extracellular] <-> Nitrate [periplasm] | several | - | NGO1812 | -
Nitric oxide transport via diffusion (extracellular to periplasm) | Nitric-oxide [extracellular] <-> Nitric-oxide [periplasm] | several | - | NGO1812 | -
Superoxide anion transport via diffusion (extracellular to periplasm) | Superoxide-anion [extracellular] <-> Superoxide-anion [periplasm] | several | - | NGO1812 | -
Oxygen transport via diffusion (extracellular to periplasm) | O2 [extracellular] <-> O2 [periplasm] | several | - | NGO1812 | -
Oxaloacetate transport via diffusion extracellular to periplasm | Oxaloacetate [extracellular] <-> Oxaloacetate [periplasm] | several | 5.3.2.2 | NGO1812 | -
Octanoate transport via diffusion (extracellular to periplasm) | octanoate-n-C80 [extracellular] <-> octanoate-n-C80 [periplasm] | several | - | NGO1812 | -
Ornithine transport via diffusion (extracellular to periplasm) | Ornithine [extracellular] <-> Ornithine [periplasm] | several | - | NGO1812 | -
Orotate transport via diffusion (extracellular to periplasm) | Orotate [extracellular] <-> Orotate [periplasm] | several | - | NGO1812 | -
Phenethylacetaldehyde transport via diffusion (extracellular to periplasm) | Phenylacetaldehyde [extracellular] <-> Phenylacetaldehyde [periplasm] | several | - | NGO1812 | -
Phenethylamine transport via diffusion (extracellular to periplasm) | Phenethylamine [extracellular] <-> Phenethylamine [periplasm] | several | - | NGO1812 | -
L-phenylalanine transport via diffusion (extracellular to periplasm) | L-Phenylalanine [extracellular] <-> L-Phenylalanine [periplasm] | several | - | NGO1812 | -
Phosphate transport via diffusion (extracellular to periplasm) | Phosphate [extracellular] <-> Phosphate [periplasm] | several | - | NGO1812 | -
Pantothenate transport via diffusion (extracellular to periplasm) | R-Pantothenate [extracellular] <-> R-Pantothenate [periplasm] | several | - | NGO1812 | -
Propanal transport via diffusion (extracellular to periplasm) | Propanal [extracellular] <-> Propanal [periplasm] | several | - | NGO1812 | -
Propionate transport via diffusion | Propionate-n-C30 [extracellular] <-> Propionate-n-C30 [periplasm] | several | - | NGO1812 | -
3-phenylpropionate transport via diffusion (extracellular to periplasm) | Phenylpropanoate [extracellular] <-> Phenylpropanoate [periplasm] | several | - | NGO1812 | -
Phosphonate transport via diffusion (extracellular to periplasm) | Phosphonate [extracellular] <-> Phosphonate [periplasm] | several | - | NGO1812 | -
L-Prolinylglycine transport via diffusion (extracellular to periplasm) | L-Prolinylglycine [extracellular] <-> L-Prolinylglycine [periplasm] | several | - | NGO1812 | -
L-proline transport via diffusion (extracellular to periplasm) | L-Proline [extracellular] <-> L-Proline [periplasm] | several | - | NGO1812 | -
Psicoselysine transporter via diffusion (extracellular) | psicoselysine [extracellular] <-> psicoselysine [periplasm] | several | - | NGO1812 | -
Phospho-L-serine transport via diffusion (extracellular to periplasm) | Phospho-L-serine [extracellular] <-> Phospho-L-serine [periplasm] | several | - | NGO1812 | -
Putrescine transport via diffusion (extracellular to periplasm) | Putrescine [extracellular] <-> Putrescine [periplasm] | several | - | NGO1812 | -
Pyruvate transport via diffusion (extracellular to periplasm) | Pyruvate [extracellular] <-> Pyruvate [periplasm] | several | - | NGO1812 | -
Ribose 5-phosphate transport via diffusion (extracellular to periplasm) | alpha-D-Ribose-5-phosphate [extracellular] <-> alpha-D-Ribose-5-phosphate [periplasm] | several | - | NGO1812 | -
Ribose transport via diffusion (extracellular to periplasm) | D-Ribose [extracellular] <-> D-Ribose [periplasm] | several | - | NGO1812 | -
L-rhamnose transport via diffusion (extracellular to periplasm) | L-Rhamnose [extracellular] <-> L-Rhamnose [periplasm] | several | - | NGO1812 | -
D-sorbitol transport via diffusion (extracellular to periplasm) | D-Sorbitol [extracellular] <-> D-Sorbitol [periplasm] | several | - | NGO1812 | -
L-serine transport via diffusion (extracellular to periplasm) | L-Serine [extracellular] <-> L-Serine [periplasm] | several | - | NGO1812 | -
Shikimate transport via diffusion (extracellular to periplasm) | Shikimate [extracellular] <-> Shikimate [periplasm] | several | - | NGO1812 | -
SO2 transport via diffusion (extracellular to periplasm) | sulfur-dioxide [extracellular] <-> sulfur-dioxide [periplasm] | several | - | NGO1812 | -
Sulfite transport via diffusion (extracellular to periplasm) | Sulfite [extracellular] <-> Sulfite [periplasm] | several | - | NGO1812 | -
Sulfate transport via diffusion (extracellular to periplasm) | Sulfate [extracellular] <-> Sulfate [periplasm] | several | - | NGO1812 | -
Spermidine transport via diffusion (extracellular to periplasm) | Spermidine [extracellular] <-> Spermidine [periplasm] | several | - | NGO1812 | -
Succinate transport via diffusion (extracellular to periplasm) | Succinate [extracellular] <-> Succinate [periplasm] | several | - | NGO1812 | -
Sucrose transport transport via diffusion (extracellular to periplasm) | Sucrose [extracellular] <-> Sucrose [periplasm] | several | - | NGO1812 | -
Sulfoaceate transport via diffusion (extracellular to periplasm) | sulfoacetate [extracellular] <-> sulfoacetate [periplasm] | several | - | NGO1812 | -
Tartrate transport via diffusion (extracellular to periplasm) | L-tartrate [extracellular] <-> L-tartrate [periplasm] | several | - | NGO1812 | -
Taurine transport via diffusion (extracellular to periplasm) | Taurine [extracellular] <-> Taurine [periplasm] | several | - | NGO1812 | -
Thiocyanate transport via diffusion (extracellular to periplasm) | Thiocyanate [extracellular] <-> Thiocyanate [periplasm] | several | - | NGO1812 | -
Thymidine transport via diffusion (extracellular to periplasm) | Thymidine [extracellular] <-> Thymidine [periplasm] | several | - | NGO1812 | -
Thiamine transport via diffusion (extracellular to periplasm) | Thiamin [extracellular] <-> Thiamin [periplasm] | several | - | NGO1812 | -
Phospho-L-threonine transport via diffusion (extracellular to periplasm) | L-Threonine-O-3-phosphate [extracellular] <-> L-Threonine-O-3-phosphate [periplasm] | several | - | NGO1812 | -
L-threonine transport via diffusion (extracellular to periplasm) | L-Threonine [extracellular] <-> L-Threonine [periplasm] | several | - | NGO1812 | -
Thymine transport via diffusion (extracellular to periplasm) | Thymine [extracellular] <-> Thymine [periplasm] | several | - | NGO1812 | -
Trimethylamine N-oxide transport via diffusion (extracellular to periplasm) | Trimethylamine-N-oxide [extracellular] <-> Trimethylamine-N-oxide [periplasm] | several | - | NGO1812 | -
Trimethylamine transport via diffusion (extracellular to periplasm) | trimethylamine [extracellular] <-> trimethylamine [periplasm] | several | - | NGO1812 | -
Trehalose transport via diffusion (extracellular to periplasm) | Trehalose [extracellular] <-> Trehalose [periplasm] | several | - | NGO1812 | -
L-tryptophan transport via diffusion (extracellular to periplasm) | L-Tryptophan [extracellular] <-> L-Tryptophan [periplasm] | several | - | NGO1812 | -
Thiosulfate transport via diffusion (extracellular to periplasm) | Thiosulfate [extracellular] <-> Thiosulfate [periplasm] | several | - | NGO1812 | -
Tungstate transport via diffusion (extracellular to periplasm) | tungstate [extracellular] <-> tungstate [periplasm] | several | - | NGO1812 | -
Tyramine transport via diffusion (extracellular to periplasm) | Tyramine [extracellular] <-> Tyramine [periplasm] | several | - | NGO1812 | -
Phopho-L-tyrosine transport via diffusion (extracellular to periplasm) | Phosphotyrosine [extracellular] <-> Phosphotyrosine [periplasm] | several | - | NGO1812 | -
L-tyrosine transport via diffusion (extracellular to periplasm) | L-Tyrosine [extracellular] <-> L-Tyrosine [periplasm] | several | - | NGO1812 | -
UDP-N-acetyl-D-glucosamine transport via diffusion (extracellular to periplasm) | UDP-N-acetyl-D-glucosamine [extracellular] <-> UDP-N-acetyl-D-glucosamine [periplasm] | several | - | NGO1812 | -
UDP-N-acetyl-D-galactosamine transport via diffusion (extracellular to periplasm) | UDP-N-acetyl-D-galactosamine [extracellular] <-> UDP-N-acetyl-D-galactosamine [periplasm] | several | - | NGO1812 | -
UDPgalactose transport via diffusion (extracellular to periplasm) | UDPgalactose [extracellular] <-> UDPgalactose [periplasm] | several | - | NGO1812 | -
UDP-D-glucuronate transport via diffusion (extracellular to periplasm) | UDP-D-glucuronate [extracellular] <-> UDP-D-glucuronate [periplasm] | several | - | NGO1812 | -
UDPglucose transport via diffusion (extracellular to periplasm) | UDPglucose [extracellular] <-> UDPglucose [periplasm] | several | - | NGO1812 | -
UMP transport via diffusion (extracellular to periplasm) | UMP [extracellular] <-> UMP [periplasm] | several | - | NGO1812 | -
Uracil transport via diffusion (extracellular to periplasm) | Uracil [extracellular] <-> Uracil [periplasm] | several | - | NGO1812 | -
Urea transport via diffusion (extracellular to periplasm) | Urea [extracellular] <-> Urea [periplasm] | several | - | NGO1812 | -
L-valine transport via diffusion (extracellular to periplasm) | L-Valine [extracellular] <-> L-Valine [periplasm] | several | - | NGO1812 | -
Xanthine transport via diffusion (extracellular to periplasm) | Xanthine [extracellular] <-> Xanthine [periplasm] | several | - | NGO1812 | -
XMP transport via diffusion (extracellular to periplasm) | Xanthosine-5-phosphate [extracellular] <-> Xanthosine-5-phosphate [periplasm] | several | - | NGO1812 | -
Xanthosine transport via diffusion (extracellular to periplasm) | Xanthosine [extracellular] <-> Xanthosine [periplasm] | several | - | NGO1812 | -
D-xylose transport via diffusion (extracellular to periplasm) | D-Xylose [extracellular] <-> D-Xylose [periplasm] | several | - | NGO1812 | -
L-xylulose transport via diffusion (extracellular to periplasm) | L-Xylulose [extracellular] <-> L-Xylulose [periplasm] | several | - | NGO1812 | -
Zinc (Zn+2) transport via diffusion (extracellular to periplasm) | Zinc [extracellular] <-> Zinc [periplasm] | several | - | NGO1812 | -

Genes: NGO1812, Sgene